Cardiolipin Biosynthesis CL(20:3(11Z,14Z,17Z)/18:1(9Z)/16:0/22:6(4Z,7Z,10Z,13Z,16Z,19Z)) (SMP0321071)

Organism: Mus musculus
Category: Metabolite Pathway / Metabolic

Summary:
Cardiolipin (CL) is an important component of the inner mitochondrial membrane where it constitutes about 20% of the total lipid composition. It is essential for the optimal function of numerous enzymes that are involved in mitochondrial energy metabolism (Wikipedia). Cardiolipin biosynthesis occurs mainly in the mitochondria, but there also exists an alternative synthesis route for CDP-diacylglycerol that takes place in the endoplasmic reticulum. This second route may supplement this pathway. All membrane-localized enzymes are coloured dark green in the image. First, dihydroxyacetone phosphate (or glycerone phosphate) from glycolysis is used by the cytosolic enzyme glycerol-3-phosphate dehydrogenase [NAD(+)] to synthesize sn-glycerol 3-phosphate. Second, the mitochondrial outer membrane enzyme glycerol-3-phosphate acyltransferase esterifies an acyl-group to the sn-1 position of sn-glycerol 3-phosphate to form 1-acyl-sn-glycerol 3-phosphate (lysophosphatidic acid or LPA). Third, the enzyme 1-acyl-sn-glycerol-3-phosphate acyltransferase converts LPA into phosphatidic acid (PA or 1,2-diacyl-sn-glycerol 3-phosphate) by esterifying an acyl-group to the sn-2 position of the glycerol backbone. PA is then transferred to the inner mitochondrial membrane to continue cardiolipin synthesis. Fourth, magnesium-dependent phosphatidate cytidylyltransferase catalyzes the conversion of PA into CDP-diacylglycerol. Fifth, CDP-diacylglycerol--glycerol-3-phosphate 3-phosphatidyltransferase synthesizes phosphatidylglycerophosphate (PGP). Sixth, phosphatidylglycerophosphatase and protein-tyrosine phosphatase dephosphorylates PGP to form phosphatidylglycerol (PG). Last, cardiolipin synthase catalyzes the synthesis of cardiolipin by transferring a phosphatidyl group from a second CDP-diacylglycerol to PG. It requires a divalent metal cation cofactor.

Proteins:
Glycerol-3-phosphate dehydrogenase [NAD(+)], cytoplasmic (Gpd1, P13707); Glycerol-3-phosphate dehydrogenase [NAD(+)], cytoplasmic (Gpd1, Q5DTS5); 1-Acyl-sn-glycerol-3-phosphate acyltransferase epsilon (Agpat5, Q9D1E8); 1-acyl-sn-glycerol-3-phosphate acyltransferase epsilon (Agpat5, Q8CGN6); Phosphatidate cytidylyltransferase 2 (Cds2, Q99L43); Phosphatidate cytidylyltransferase 2 (Cds2, Q6NSU1); CDP-diacylglycerol--glycerol-3-phosphate 3-phosphatidyltransferase, mitochondrial (Pgs1, Q8BHF7); CDP-diacylglycerol--glycerol-3-phosphate 3-phosphatidyltransferase, mitochondrial (Pgs1, Q8R4R7); Phosphatidylglycerophosphatase and protein-tyrosine phosphatase 1 (Ptpmt1, Q66GT5); Phosphatidylglycerophosphatase and protein-tyrosine phosphatase 1 (Ptpmt1, Q9D622); Glycerol-3-phosphate acyltransferase; Cardiolipin synthase

Genes in the diagram:
Gpam, Crls1

Metabolites:
CDP-DG(16:0/22:6(4Z,7Z,10Z,13Z,16Z,19Z)); Coenzyme A; Cytidine monophosphate; Cytidine triphosphate; Dihydroxyacetone phosphate; Eicosatrienoyl-CoA; Glycerol 3-phosphate; Hydrogen Ion; NAD; NADH; Oleoyl-CoA; PG(16:0/16:0); Phosphate; Pyrophosphate; Water

Reactions among these elements:
1. Dihydroxyacetone phosphate + NADH => Glycerol 3-phosphate + NAD; catalyst: Glycerol-3-phosphate dehydrogenase [NAD(+)], cytoplasmic (Gpd1)

References:
PMID 3027100, PMID 3755721, PMID 3015943, PMID 1721057, PMID 16682971, PMID 16141072